Lipopolysaccharide biosynthesis in an organism or community that the file does not name
Subsystem of Ochrobactrum_A_rhizosphaerae_MAG_02__testmultiplegenomes.RAST.fbamodel (TheMEMOLab/SalmonMicrobialGenomeAtlas_SMGA), a genome-scale metabolic model of an organism or community that the file does not name. It holds 18 reactions and 12 genes.
The model file names no subsystems; reactions are grouped by the subsystem or pathway that their identifiers have in BiGG, VMH, KEGG or MetaCyc, so a group may be only a fragment of its pathway.

1. phosphoenolpyruvate D arabinose 5 phosphate C 1 carboxyvinyltransferase phosphate hydrolysing 2 carboxy 2 oxoethyl forming, EC 2.5.1.55, 4.1.2.16
   H2O + Phosphoenolpyruvate + D-Arabinose5-phosphate -> Phosphate + 3-Deoxy-D-manno-octulosonate8-phosphate  (cytosol_0)
   Genes: Ochrobactrum_A_rhizosphaerae_MAG_02__testmultiplegenomes.RAST.CDS.624

2. 3-Deoxy-D-manno-octulosonate-8-phosphate 8-phosphohydrolase, EC 3.1.3.45
   H2O + 3-Deoxy-D-manno-octulosonate8-phosphate -> KDO + Phosphate  (cytosol_0)
   Genes: unknown gene

3. CTP:3-deoxy-D-manno-octulosonate cytidylyltransferase, EC 2.7.7.38
   CTP + KDO -> PPi + H+ + CMP-KDO  (cytosol_0)
   Genes: Ochrobactrum_A_rhizosphaerae_MAG_02__testmultiplegenomes.RAST.CDS.2499

4. CMP 3 deoxy D manno oct 2 ulosonate KDO lipid IVA 3 deoxy D manno oct 2 ulosonate transferase, EC 2.4.99.13
   CMP-KDO + KDO-lipid IV(A) <-> CMP + H+ + kdo2-lipid iva  (cytosol_0)
   Genes: Ochrobactrum_A_rhizosphaerae_MAG_02__testmultiplegenomes.RAST.CDS.3671

5. Endotoxin Synthesis (lauroyl transferase), EC 2.3.1.-, 2.3.1.241
   kdo2-lipid iva + Dodecanoyl-ACP -> ACP + Lauroyl-KDO2-lipid IV(A)  (cytosol_0)
   Genes: unknown gene

6. Endotoxin Synthesis (myristoyl transferase), EC 2.3.1.-
   Lauroyl-KDO2-lipid IV(A) + Myristoyl-ACP -> ACP + kdo2-lipid a  (cytosol_0)
   Genes: unknown gene

7. CMP 3 deoxy D manno oct 2 ulosonate lipid IVA 3 deoxy D manno oct 2 ulosonate transferase, EC 2.4.99.12
   CMP-KDO + Lipid IV(A) <-> CMP + H+ + KDO-lipid IV(A)  (cytosol_0)
   Genes: Ochrobactrum_A_rhizosphaerae_MAG_02__testmultiplegenomes.RAST.CDS.3671

8. 3 Hydroxytetradecanoly acyl carrier protein UDP N acetyl glucosamine 3 O 3 hydroxytetradecanoyltransferase, EC 2.3.1.129
   UDP-N-acetylglucosamine + H+ + HMA -> UDP-3-O-(beta-hydroxymyristoyl)-N-acetylglucosamine + ACP  (cytosol_0)
   Genes: Ochrobactrum_A_rhizosphaerae_MAG_02__testmultiplegenomes.RAST.CDS.1244 or Ochrobactrum_A_rhizosphaerae_MAG_02__testmultiplegenomes.RAST.CDS.1522

9. UDP 3 O 3R 3 hydroxymyristoyl N acetylglucosamine amidohydrolase, EC 3.5.1.108
   H2O + UDP-3-O-(beta-hydroxymyristoyl)-N-acetylglucosamine <-> Acetate + UDP-3-O-(beta-hydroxymyristoyl)-D-glucosamine  (cytosol_0)
   Genes: Ochrobactrum_A_rhizosphaerae_MAG_02__testmultiplegenomes.RAST.CDS.2385

10. 3R 3 hydroxymyristoyl acyl carrier protein UDP 3 O 3R 3 hydroxymyristoyl alpha D glucosamine N acetyltransferase, EC 2.3.1.191
   UDP-3-O-(beta-hydroxymyristoyl)-D-glucosamine + HMA -> UDP-2,3-bis(3-hydroxytetradecanoyl)glucosamine + ACP  (cytosol_0)
   Genes: Ochrobactrum_A_rhizosphaerae_MAG_02__testmultiplegenomes.RAST.CDS.1242

11. UDP 2 3 bis3 hydroxytetradecanoylglucosamine 2 3 bis 3 hydroxytetradecanoyl alpha D glucosaminyl 1 phosphate 2 3 bis3 hydroxytetradecanoyl glucosaminyltransferase, EC 2.4.1.182
   UDP-2,3-bis(3-hydroxytetradecanoyl)glucosamine + Lipid X <-> UDP + Lipid A disaccharide  (cytosol_0)
   Genes: Ochrobactrum_A_rhizosphaerae_MAG_02__testmultiplegenomes.RAST.CDS.3106 or Ochrobactrum_A_rhizosphaerae_MAG_02__testmultiplegenomes.RAST.CDS.620

12. ATP 2 3 2 3 tetrakis3 hydroxytetradecanoyl D glucosaminyl beta D 1 6 glucosaminyl alpha phosphate 4 O phosphotransferase, EC 2.7.1.130
   ATP + Lipid A disaccharide -> ADP + H+ + Lipid IV(A)  (cytosol_0)
   Genes: Ochrobactrum_A_rhizosphaerae_MAG_02__testmultiplegenomes.RAST.CDS.3670

13. UDP 2 3 bis3R 3 hydroxymyristoyl alpha D glucosamine 2 3 bis3R 3 hydroxymyristoyl beta D glucosaminyl 1 phosphate phosphohydrolase, EC 3.6.1.54
   H2O + UDP-2,3-bis(3-hydroxytetradecanoyl)glucosamine -> 2 H+ + UMP + Lipid X  (cytosol_0)
   Genes: Ochrobactrum_A_rhizosphaerae_MAG_02__testmultiplegenomes.RAST.CDS.1245 or Ochrobactrum_A_rhizosphaerae_MAG_02__testmultiplegenomes.RAST.CDS.619

14. D glycero beta D manno heptose 7 phosphate aldose ketose isomerase, EC 5.3.1.28
   Sedoheptulose7-phosphate -> D-Glycero-D-manno-heptose7-phosphate  (cytosol_0)
   Genes: unknown gene

15. ATP D glycero beta D manno heptose 7 phosphate 1 phosphotransferase, EC 2.7.1.167
   ATP + D-Glycero-D-manno-heptose7-phosphate -> ADP + H+ + D-Glycero-D-manno-heptose1-7-bisphosphate  (cytosol_0)
   Genes: unknown gene

16. D glycero beta D manno heptose 1 7 bisphosphate 7 phosphohydrolase, EC 3.1.3.82
   D-Glycero-D-manno-heptose1-7-bisphosphate + H2O -> D-Glycero-D-manno-heptose1-phosphate + Phosphate  (cytosol_0)
   Genes: unknown gene

17. ATP D glycero beta D manno heptose 1 phosphate adenylyltransferase, EC 2.7.7.70
   D-Glycero-D-manno-heptose1-phosphate + ATP -> PPi + ADP-D-glycero-D-manno-heptose  (cytosol_0)
   Genes: unknown gene

18. ADP-D-glycero-D-manno-heptose 6-epimerase, EC 5.1.3.20
   ADP-D-glycero-D-manno-heptose -> ADP-L-glycero-D-manno-heptose  (cytosol_0)
   Genes: unknown gene